Glutathione metabolism in Limosilactobacillus ingluviei
Subsystem of Lactobacillus ingluviei strain DSM 14792 (Tjmoutinho/Lactobacillus), a genome-scale metabolic model of Limosilactobacillus ingluviei. It holds 3 reactions and 6 genes.
The model file names no subsystems; reactions are grouped by the subsystem or pathway that their identifiers have in BiGG, VMH, KEGG or MetaCyc, so a group may be only a fragment of its pathway.

- H2O + Cys-Gly <=> Glycine + L-Cysteine in the cytosol. L-cysteinylglycine dipeptidase (EC 3.4.11.1, 3.4.11.2, 3.4.11.23), encoded by 148604_._4_._peg_._331 or 148604_._4_._peg_._1133.
- ATP + L-Glutamate + L-Cysteine => ADP + Phosphate + H+ + gamma-Glutamylcysteine in the cytosol. L-Glutamate:L-cysteine gamma-ligase (ADP-forming) (EC 6.3.2.2), encoded by 148604_._4_._peg_._1720 or 148604_._4_._peg_._252 or 148604_._4_._peg_._526.
- 2 GSH + H2S2O3 <=> H+ + Sulfite + Oxidized glutathione + H2S in the cytosol. Thiosulfate:thiol sulfurtransferase (EC 2.8.1.3), encoded by 148604_._4_._peg_._215.

Genes: 148604_._4_._peg_._1720, 148604_._4_._peg_._252, 148604_._4_._peg_._526, 148604_._4_._peg_._331, 148604_._4_._peg_._1133, 148604_._4_._peg_._215